Reactions with no subsystem in an organism or community that the file does not name (part 3 of 3)
Subsystem of Vibrionaceae_NWS_MAG_00017__testmultiplegenomes_RAST_fbamodel_SEED_model (TheMEMOLab/SalmonMicrobialGenomeAtlas_SMGA), a genome-scale metabolic model of an organism or community that the file does not name. It holds 302 reactions and 211 genes.

- H+ + (CH3)3NO + Menaquinol 8 <-> H2O + (CH3)3N + Menaquinone 8 in the cytosol_0. Trimethylamine N-oxide reductase (menaquinol 8), encoded by (Vibrionaceae_NWS_MAG_00017__testmultiplegenomes.RAST.CDS.1392 or Vibrionaceae_NWS_MAG_00017__testmultiplegenomes.RAST.CDS.838 or Vibrionaceae_NWS_MAG_00017__testmultiplegenomes.RAST.CDS.1266) or (Vibrionaceae_NWS_MAG_00017__testmultiplegenomes.RAST.CDS.728 or Vibrionaceae_NWS_MAG_00017__testmultiplegenomes.RAST.CDS.1391).
- NADH + H+ + Menaquinone 8 -> NAD + Menaquinol 8 in the cytosol_0. NADH dehydrogenase (menaquinone-8 & 0 protons) (EC 1.6.5.3), encoded by Vibrionaceae_NWS_MAG_00017__testmultiplegenomes.RAST.CDS.10 or Vibrionaceae_NWS_MAG_00017__testmultiplegenomes.RAST.CDS.1842 or Vibrionaceae_NWS_MAG_00017__testmultiplegenomes.RAST.CDS.1944.
- DMSO + Menaquinol 8 <-> H2O + Methyl sulfide + Menaquinone 8 in the cytosol_0. Dimethyl sulfoxide reductase (Menaquinol 8), encoded by (Vibrionaceae_NWS_MAG_00017__testmultiplegenomes.RAST.CDS.1163 or Vibrionaceae_NWS_MAG_00017__testmultiplegenomes.RAST.CDS.2889 or Vibrionaceae_NWS_MAG_00017__testmultiplegenomes.RAST.CDS.51) or Vibrionaceae_NWS_MAG_00017__testmultiplegenomes.RAST.CDS.1165 or Vibrionaceae_NWS_MAG_00017__testmultiplegenomes.RAST.CDS.1772 or (Vibrionaceae_NWS_MAG_00017__testmultiplegenomes.RAST.CDS.2888 or Vibrionaceae_NWS_MAG_00017__testmultiplegenomes.RAST.CDS.1773 or Vibrionaceae_NWS_MAG_00017__testmultiplegenomes.RAST.CDS.1164).
- DMSO + 2-Demethylmenaquinol 8 <-> H2O + Methyl sulfide + 2-Demethylmenaquinone 8 in the cytosol_0. Dimethyl sulfoxide reductase (Demethylmenaquinol 8), encoded by (Vibrionaceae_NWS_MAG_00017__testmultiplegenomes.RAST.CDS.2889 or Vibrionaceae_NWS_MAG_00017__testmultiplegenomes.RAST.CDS.1163 or Vibrionaceae_NWS_MAG_00017__testmultiplegenomes.RAST.CDS.51) or Vibrionaceae_NWS_MAG_00017__testmultiplegenomes.RAST.CDS.1165 or Vibrionaceae_NWS_MAG_00017__testmultiplegenomes.RAST.CDS.1772 or (Vibrionaceae_NWS_MAG_00017__testmultiplegenomes.RAST.CDS.1773 or Vibrionaceae_NWS_MAG_00017__testmultiplegenomes.RAST.CDS.2888 or Vibrionaceae_NWS_MAG_00017__testmultiplegenomes.RAST.CDS.1164).
- S-Dihydroorotate + Menaquinone 8 -> Orotate + Menaquinol 8 in the cytosol_0. dihydroorotic acid (menaquinone-8) (EC 1.3.3.1), encoded by Vibrionaceae_NWS_MAG_00017__testmultiplegenomes.RAST.CDS.3021.
- 11-methyl-3-hydroxy-dodecanoyl-ACP <-> H2O + 11-methyl-trans-dodec-2-enoyl-ACP in the cytosol_0. 11-methyl-3-hydroxy-dodecanoyl-ACP hydro-lyase (EC 4.2.1.0), encoded by Vibrionaceae_NWS_MAG_00017__testmultiplegenomes.RAST.CDS.1029 or Vibrionaceae_NWS_MAG_00017__testmultiplegenomes.RAST.CDS.2711.
- 6-methyl-3-hydroxy-octanoyl-ACP <-> H2O + 6-methyl-trans-oct-2-enoyl-ACP in the cytosol_0. 6-methyl-3-hydroxy-octanoyl-ACP hydro-lyase (EC 4.2.1.0), encoded by Vibrionaceae_NWS_MAG_00017__testmultiplegenomes.RAST.CDS.1029.
- -> RNA transcription in the cytosol_0. RNA transcription, encoded by Vibrionaceae_NWS_MAG_00017__testmultiplegenomes.RAST.CDS.1851 and (Vibrionaceae_NWS_MAG_00017__testmultiplegenomes.RAST.CDS.125 or Vibrionaceae_NWS_MAG_00017__testmultiplegenomes.RAST.CDS.126 or Vibrionaceae_NWS_MAG_00017__testmultiplegenomes.RAST.CDS.2971 or Vibrionaceae_NWS_MAG_00017__testmultiplegenomes.RAST.CDS.64 or Vibrionaceae_NWS_MAG_00017__testmultiplegenomes.RAST.CDS.1300) and Vibrionaceae_NWS_MAG_00017__testmultiplegenomes.RAST.CDS.1881 and Vibrionaceae_NWS_MAG_00017__testmultiplegenomes.RAST.CDS.1529 and (Vibrionaceae_NWS_MAG_00017__testmultiplegenomes.RAST.CDS.64 or Vibrionaceae_NWS_MAG_00017__testmultiplegenomes.RAST.CDS.2971 or Vibrionaceae_NWS_MAG_00017__testmultiplegenomes.RAST.CDS.1300 or Vibrionaceae_NWS_MAG_00017__testmultiplegenomes.RAST.CDS.125 or Vibrionaceae_NWS_MAG_00017__testmultiplegenomes.RAST.CDS.126).
- (R)-3-hydroxy-cis-dodec-5-enoyl-[acyl-carrier protein] <-> H2O + trans-3-cis-5-dodecenoyl-[acyl-carrier protein] in the cytosol_0. 3-hydroxyacyl-[acyl-carrier-protein] dehydratase (n-C12:1) (EC 4.2.1.61), encoded by Vibrionaceae_NWS_MAG_00017__testmultiplegenomes.RAST.CDS.1029 or Vibrionaceae_NWS_MAG_00017__testmultiplegenomes.RAST.CDS.2711.
- H2O + two linked disacharide pentapeptide and tetrapeptide murein units (uncrosslinked, middle of chain) <-> D-Alanine + two linked disacharide tetrapeptide murein units (uncrosslinked, middle of chain) in the cytosol_0. murein D,D-carboxypeptidase (murein5p4p) (periplasm) (EC 3.4.16.4), encoded by Vibrionaceae_NWS_MAG_00017__testmultiplegenomes.RAST.CDS.2551 or Vibrionaceae_NWS_MAG_00017__testmultiplegenomes.RAST.CDS.3269 or Vibrionaceae_NWS_MAG_00017__testmultiplegenomes.RAST.CDS.1493 or Vibrionaceae_NWS_MAG_00017__testmultiplegenomes.RAST.CDS.3069.
- H2O + two disacharide linked murein units, pentapeptide crosslinked tetrapeptide (A2pm->D-ala) (middle of chain) <-> D-Alanine + two disacharide linked murein units, tetrapeptide corsslinked tetrapeptide (A2pm->D-ala) (middle of chain) in the cytosol_0. murein D,D-carboxypeptidase (murein5px4p) (periplasm) (EC 3.4.16.4), encoded by Vibrionaceae_NWS_MAG_00017__testmultiplegenomes.RAST.CDS.3069 or Vibrionaceae_NWS_MAG_00017__testmultiplegenomes.RAST.CDS.1493 or Vibrionaceae_NWS_MAG_00017__testmultiplegenomes.RAST.CDS.3269 or Vibrionaceae_NWS_MAG_00017__testmultiplegenomes.RAST.CDS.2551.
- (R)-3-hydroxy-cis-vacc-11-enoyl-[acyl-carrier protein] <-> H2O + trans-3-cis-11-vacceoyl-[acyl-carrier protein] in the cytosol_0. 3-hydroxyacyl-[acyl-carrier-protein] dehydratase (n-C18:1) (EC 4.2.1.61), encoded by Vibrionaceae_NWS_MAG_00017__testmultiplegenomes.RAST.CDS.1029.
- O2 + 4 H+ + 4 Cytochrome c2+ -> 2 H2O + 4 Cytochrome c3+ in the cytosol_0. Ferrocytochrome-c:oxygen oxidoreductase (EC 1.7.2.1, 1.9.3.1), encoded by Vibrionaceae_NWS_MAG_00017__testmultiplegenomes.RAST.CDS.2099 or Vibrionaceae_NWS_MAG_00017__testmultiplegenomes.RAST.CDS.2102 or Vibrionaceae_NWS_MAG_00017__testmultiplegenomes.RAST.CDS.2100.
- H2O2 + 2 H+ + 2 Cytochrome c2+ <-> 2 H2O + 2 Cytochrome c3+ in the cytosol_0. Ferrocytochrome-c:hydrogen-peroxide oxidoreductase (EC 1.11.1.5), encoded by Vibrionaceae_NWS_MAG_00017__testmultiplegenomes.RAST.CDS.2213 or Vibrionaceae_NWS_MAG_00017__testmultiplegenomes.RAST.CDS.368 or Vibrionaceae_NWS_MAG_00017__testmultiplegenomes.RAST.CDS.260.
- 14-methyl-3-hydroxy-hexa-decanoyl-ACP <-> H2O + 14-methyl-trans-hexa-dec-2-enoyl-ACP in the cytosol_0. 14-methyl-3-hydroxy-hexa-decanoyl-ACP hydro-lyase (EC 4.2.1.0), encoded by Vibrionaceae_NWS_MAG_00017__testmultiplegenomes.RAST.CDS.2711 or Vibrionaceae_NWS_MAG_00017__testmultiplegenomes.RAST.CDS.1029.
- H2O + Ala-Leu -> L-Alanine + L-Leucine in the cytosol_0. aminopeptidase (EC 3.4.13.18), encoded by Vibrionaceae_NWS_MAG_00017__testmultiplegenomes.RAST.CDS.2528 or Vibrionaceae_NWS_MAG_00017__testmultiplegenomes.RAST.CDS.3023 or (Vibrionaceae_NWS_MAG_00017__testmultiplegenomes.RAST.CDS.1559 or Vibrionaceae_NWS_MAG_00017__testmultiplegenomes.RAST.CDS.1558) or (Vibrionaceae_NWS_MAG_00017__testmultiplegenomes.RAST.CDS.1150 or Vibrionaceae_NWS_MAG_00017__testmultiplegenomes.RAST.CDS.1149).
- 15-methyl-3-hydroxy-hexa-decanoyl-ACP <-> H2O + 15-methyl-trans-hexa-dec-2-enoyl-ACP in the cytosol_0. 15-methyl-3-hydroxy-hexa-decanoyl-ACP hydro-lyase (EC 4.2.1.0), encoded by Vibrionaceae_NWS_MAG_00017__testmultiplegenomes.RAST.CDS.1029 or Vibrionaceae_NWS_MAG_00017__testmultiplegenomes.RAST.CDS.2711.
- ATP + CoA + fa12 -> PPi + AMP + fa12coa in the cytosol_0. FACOAL170(anteiso) (EC 6.2.1.3), encoded by Vibrionaceae_NWS_MAG_00017__testmultiplegenomes.RAST.CDS.1790 or Vibrionaceae_NWS_MAG_00017__testmultiplegenomes.RAST.CDS.3222 or Vibrionaceae_NWS_MAG_00017__testmultiplegenomes.RAST.CDS.1011.
- -> Protein biosynthesis in the cytosol_0. Protein biosynthesis, encoded by ((Vibrionaceae_NWS_MAG_00017__testmultiplegenomes.RAST.CDS.3104 or Vibrionaceae_NWS_MAG_00017__testmultiplegenomes.RAST.CDS.579) and Vibrionaceae_NWS_MAG_00017__testmultiplegenomes.RAST.CDS.1320 and Vibrionaceae_NWS_MAG_00017__testmultiplegenomes.RAST.CDS.578 and (Vibrionaceae_NWS_MAG_00017__testmultiplegenomes.RAST.CDS.2685 or Vibrionaceae_NWS_MAG_00017__testmultiplegenomes.RAST.CDS.2586) and Vibrionaceae_NWS_MAG_00017__testmultiplegenomes.RAST.CDS.2808 and (Vibrionaceae_NWS_MAG_00017__testmultiplegenomes.RAST.CDS.325 or Vibrionaceae_NWS_MAG_00017__testmultiplegenomes.RAST.CDS.1437) and Vibrionaceae_NWS_MAG_00017__testmultiplegenomes.RAST.CDS.2978 and (Vibrionaceae_NWS_MAG_00017__testmultiplegenomes.RAST.CDS.908 or Vibrionaceae_NWS_MAG_00017__testmultiplegenomes.RAST.CDS.3089) and Vibrionaceae_NWS_MAG_00017__testmultiplegenomes.RAST.CDS.1513 and Vibrionaceae_NWS_MAG_00017__testmultiplegenomes.RAST.CDS.2485 and (Vibrionaceae_NWS_MAG_00017__testmultiplegenomes.RAST.CDS.804 or Vibrionaceae_NWS_MAG_00017__testmultiplegenomes.RAST.CDS.575 or Vibrionaceae_NWS_MAG_00017__testmultiplegenomes.RAST.CDS.2556) and (Vibrionaceae_NWS_MAG_00017__testmultiplegenomes.RAST.CDS.1362 or Vibrionaceae_NWS_MAG_00017__testmultiplegenomes.RAST.CDS.2574) and Vibrionaceae_NWS_MAG_00017__testmultiplegenomes.RAST.CDS.1248 and Vibrionaceae_NWS_MAG_00017__testmultiplegenomes.RAST.CDS.570 and Vibrionaceae_NWS_MAG_00017__testmultiplegenomes.RAST.CDS.1075 and Vibrionaceae_NWS_MAG_00017__testmultiplegenomes.RAST.CDS.1959 and (Vibrionaceae_NWS_MAG_00017__testmultiplegenomes.RAST.CDS.3276 or Vibrionaceae_NWS_MAG_00017__testmultiplegenomes.RAST.CDS.1245) and Vibrionaceae_NWS_MAG_00017__testmultiplegenomes.RAST.CDS.1077 and Vibrionaceae_NWS_MAG_00017__testmultiplegenomes.RAST.CDS.251 and Vibrionaceae_NWS_MAG_00017__testmultiplegenomes.RAST.CDS.569 and Vibrionaceae_NWS_MAG_00017__testmultiplegenomes.RAST.CDS.567 and Vibrionaceae_NWS_MAG_00017__testmultiplegenomes.RAST.CDS.2502 and Vibrionaceae_NWS_MAG_00017__testmultiplegenomes.RAST.CDS.2503 and Vibrionaceae_NWS_MAG_00017__testmultiplegenomes.RAST.CDS.568 and (Vibrionaceae_NWS_MAG_00017__testmultiplegenomes.RAST.CDS.1996 or Vibrionaceae_NWS_MAG_00017__testmultiplegenomes.RAST.CDS.409) and Vibrionaceae_NWS_MAG_00017__testmultiplegenomes.RAST.CDS.1385 and Vibrionaceae_NWS_MAG_00017__testmultiplegenomes.RAST.CDS.1125 and Vibrionaceae_NWS_MAG_00017__testmultiplegenomes.RAST.CDS.127 and Vibrionaceae_NWS_MAG_00017__testmultiplegenomes.RAST.CDS.324 and Vibrionaceae_NWS_MAG_00017__testmultiplegenomes.RAST.CDS.1206 and (Vibrionaceae_NWS_MAG_00017__testmultiplegenomes.RAST.CDS.1494 or Vibrionaceae_NWS_MAG_00017__testmultiplegenomes.RAST.CDS.1099) and Vibrionaceae_NWS_MAG_00017__testmultiplegenomes.RAST.CDS.1495 and (Vibrionaceae_NWS_MAG_00017__testmultiplegenomes.RAST.CDS.1980 or Vibrionaceae_NWS_MAG_00017__testmultiplegenomes.RAST.CDS.2335) and Vibrionaceae_NWS_MAG_00017__testmultiplegenomes.RAST.CDS.953 and Vibrionaceae_NWS_MAG_00017__testmultiplegenomes.RAST.CDS.1281) or Vibrionaceae_NWS_MAG_00017__testmultiplegenomes.RAST.CDS.2216 or Vibrionaceae_NWS_MAG_00017__testmultiplegenomes.RAST.CDS.2194.
- H2O + Tetradecenoyl-CoA -> CoA + 2 H+ + tetradecenoate in the cytosol_0. fatty-acid-CoA thioesterase (tetradecenoate), encoded by Vibrionaceae_NWS_MAG_00017__testmultiplegenomes.RAST.CDS.3217.
- (R)-3-hydroxy-cis-palm-9-eoyl-[acyl-carrier protein] <-> H2O + trans-3-cis-9-palmitoleoyl-[acyl-carrier protein] in the cytosol_0. 3-hydroxyacyl-[acyl-carrier-protein] dehydratase (n-C16:1) (EC 4.2.1.61), encoded by Vibrionaceae_NWS_MAG_00017__testmultiplegenomes.RAST.CDS.1029.
- ATP + Phosphate <-> ADP + PPi in the cytosol_0. polyphosphate kinase (EC 2.7.4.1), encoded by Vibrionaceae_NWS_MAG_00017__testmultiplegenomes.RAST.CDS.2877 or Vibrionaceae_NWS_MAG_00017__testmultiplegenomes.RAST.CDS.2878.
- H2O + N-Acetyl-D-glucosamine(anhydrous)N-Acetylmuramyl-tripeptide <-> L-alanine-D-glutamate-meso-2,6-diaminoheptanedioate + N-Acetyl-D-glucosamine(anhydrous)N-Acetylmuramic acid in the cytosol_0. N-Acetyl-D-glucosamine(anhydrous)N-Acetylmuramyl-tripeptide amidase, encoded by Vibrionaceae_NWS_MAG_00017__testmultiplegenomes.RAST.CDS.3006 or Vibrionaceae_NWS_MAG_00017__testmultiplegenomes.RAST.CDS.3280.
- H2O + 1,6-anhydrous-N-Acetylmuramyl-tripeptide <-> L-alanine-D-glutamate-meso-2,6-diaminoheptanedioate + 1,6-anhydrous-N-Acetylmuramate in the cytosol_0. anhydrous-N-Acetylmuramyl-tripeptide amidase, encoded by Vibrionaceae_NWS_MAG_00017__testmultiplegenomes.RAST.CDS.3006 or Vibrionaceae_NWS_MAG_00017__testmultiplegenomes.RAST.CDS.3280.
- H2O + ATP + 1,6-anhydrous-N-Acetylmuramate -> ADP + MurNAc 6-phosphate in the cytosol_0. 1,6-anhydrous-N-Acetylmuramate kinase, encoded by Vibrionaceae_NWS_MAG_00017__testmultiplegenomes.RAST.CDS.2267.
- H2O + 1,6-anhydrous-N-Acetylmuramyl-tetrapeptide <-> L-alanine-D-glutamate-meso-2,6-diaminoheptanedioate-D-alanine + 1,6-anhydrous-N-Acetylmuramate in the cytosol_0. anhydrous-N-Acetylmuramyl-tetrapeptide amidase, encoded by Vibrionaceae_NWS_MAG_00017__testmultiplegenomes.RAST.CDS.3006 or Vibrionaceae_NWS_MAG_00017__testmultiplegenomes.RAST.CDS.3280.
- ATP + 1,2-Diisohexadecanoyl-sn-glycerol -> ADP + 1,2-diisohexadecanoyl-sn-glycerol 3-phosphate in the cytosol_0. isohexadecanoyl-Diacylglycerol kinase (EC 2.7.1.107), encoded by Vibrionaceae_NWS_MAG_00017__testmultiplegenomes.RAST.CDS.1861.
- CTP + 1,2-diisohexadecanoyl-sn-glycerol 3-phosphate -> PPi + H+ + CDP-1,2-diisohexadecanoylglycerol in the cytosol_0. isohexadecanoyl-phosphatidate cytidylyltransferase (EC 2.7.7.41), encoded by Vibrionaceae_NWS_MAG_00017__testmultiplegenomes.RAST.CDS.2113.
- H2O + 2-Acyl-sn-glycero-3-phosphoglycerol tetradec-7-enoyl -> H+ + Glycerophosphoglycerol + tetradecenoate in the cytosol_0. Lysophospholipase L2 (2-acylglycerophosphoglycerol, n-C14:1) (EC 3.1.1.5), encoded by Vibrionaceae_NWS_MAG_00017__testmultiplegenomes.RAST.CDS.1002 or Vibrionaceae_NWS_MAG_00017__testmultiplegenomes.RAST.CDS.2068.
- ATP + 1,2-Diacyl-sn-glycerol dioctadecanoyl -> ADP + 1,2-dioctadecanoyl-sn-glycerol 3-phosphate in the cytosol_0. diacylglycerol kinase (n-C18:0) (EC 2.7.1.107), encoded by Vibrionaceae_NWS_MAG_00017__testmultiplegenomes.RAST.CDS.1861.
- CTP + 1,2-dioctadecanoyl-sn-glycerol 3-phosphate -> PPi + H+ + CDP-1,2-dioctadecanoylglycerol in the cytosol_0. CDP-diacylglycerol synthetase (n-C18:0) (EC 2.7.7.41), encoded by Vibrionaceae_NWS_MAG_00017__testmultiplegenomes.RAST.CDS.2113.
- H2O + 1,3-Bisphospho-D-glycerate -> Phosphate + H+ + 3-Phosphoglycerate in the cytosol_0. 3-Phospho-D-glyceroyl phosphate phosphohydrolase (EC 3.6.1.7), encoded by Vibrionaceae_NWS_MAG_00017__testmultiplegenomes.RAST.CDS.1866 or Vibrionaceae_NWS_MAG_00017__testmultiplegenomes.RAST.CDS.1292 or Vibrionaceae_NWS_MAG_00017__testmultiplegenomes.RAST.CDS.2437.
- 13-methyl-3-hydroxy-tetra-decanoyl-ACP <-> H2O + 13-methyl-trans-tetra-dec-2-enoyl-ACP in the cytosol_0. 13-methyl-3-hydroxy-tetra-decanoyl-ACP hydro-lyase (EC 4.2.1.0), encoded by Vibrionaceae_NWS_MAG_00017__testmultiplegenomes.RAST.CDS.1029.
- ATP + 1,2-Diisoheptadecanoyl-sn-glycerol <-> ADP + 1,2-diisoheptadecanoyl-sn-glycerol 3-phosphate in the cytosol_0. isoheptadecanoyl-Diacylglycerol kinase (EC 2.7.1.107), encoded by Vibrionaceae_NWS_MAG_00017__testmultiplegenomes.RAST.CDS.1861.
- CTP + 1,2-diisoheptadecanoyl-sn-glycerol 3-phosphate -> PPi + H+ + CDP-1,2-diisoheptadecanoylglycerol in the cytosol_0. isoheptadecanoyl-phosphatidate cytidylyltransferase (EC 2.7.7.41), encoded by Vibrionaceae_NWS_MAG_00017__testmultiplegenomes.RAST.CDS.2113.
- R-3-Hydroxyoctadecanoyl-acyl-carrierprotein- <-> H2O + trans-octadec-2-enoyl-[acyl-carrier protein] in the cytosol_0. 3-hydroxyacyl-[acyl-carrier-protein] dehydratase (n-C18:0) (EC 4.2.1.61), encoded by Vibrionaceae_NWS_MAG_00017__testmultiplegenomes.RAST.CDS.2711.
- 10-methyl-3-hydroxy-dodecanoyl-ACP <-> H2O + 10-methyl-trans-dodec-2-enoyl-ACP in the cytosol_0. 10-methyl-3-hydroxy-dodecanoyl-ACP hydro-lyase (EC 4.2.1.0), encoded by Vibrionaceae_NWS_MAG_00017__testmultiplegenomes.RAST.CDS.2711 or Vibrionaceae_NWS_MAG_00017__testmultiplegenomes.RAST.CDS.1029.
- hexadecanoyl-acp + Malonyl-acyl-carrierprotein- -> CO2 + ACP + 3-Oxooctodecanoyl-ACP in the cytosol_0. 3-Oxooctodecanoyl-ACP:malonyl-[acyl-carrier-protein] C-acyltransferase (decarboxylating) (EC 2.3.1.0), encoded by Vibrionaceae_NWS_MAG_00017__testmultiplegenomes.RAST.CDS.1850 or (Vibrionaceae_NWS_MAG_00017__testmultiplegenomes.RAST.CDS.2132 or Vibrionaceae_NWS_MAG_00017__testmultiplegenomes.RAST.CDS.2897).
- NADPH + H+ + 3-Oxooctodecanoyl-ACP <-> NADP + 3-Hydroxyoctodecanoyl-ACP in the cytosol_0. 3-Hydroxyoctodecanoyl-ACP:NADP+ oxidoreductase (EC 1.1.1.0), encoded by Vibrionaceae_NWS_MAG_00017__testmultiplegenomes.RAST.CDS.2895.
- 3-Hydroxyoctodecanoyl-ACP <-> H2O + trans-Octodec-2-enoyl-ACP in the cytosol_0. trans-Octodec-2-enoyl-ACP hydro-lyase (EC 4.2.1.0), encoded by Vibrionaceae_NWS_MAG_00017__testmultiplegenomes.RAST.CDS.2711.
- 24 UDP-N-acetylglucosamine + Isopentadecanoyllipoteichoic acid (n=24), linked, unsubstituted <-> 24 UDP + Isopentadecanoyllipoteichoic acid (n=24), linked, N-acetyl-D-glucosamine in the cytosol_0. isopentadecanoyl-lipoteichoic acid synthesis (n=24), linked, N-acetylglucosamine substituted (EC 2.7.8.-), encoded by Vibrionaceae_NWS_MAG_00017__testmultiplegenomes.RAST.CDS.716.
- H2O + 5-Hydroxyisourate -> CO2 + H+ + (R)-Allantoin in the cytosol_0. rxn04132, encoded by unknown gene.
- NADH + 2 O2 + 2 NO -> NAD + H+ + 2 Nitrate in the cytosol_0. nitric oxide, NAD(P)H2:oxygen oxidoreductase (EC 1.14.12.17), encoded by Vibrionaceae_NWS_MAG_00017__testmultiplegenomes.RAST.CDS.102 or Vibrionaceae_NWS_MAG_00017__testmultiplegenomes.RAST.CDS.2310.
- ATP + 1,2-Dianteisopentadecanoyl-sn-glycerol <-> ADP + 1,2-dianteisopentadecanoyl-sn-glycerol 3-phosphate in the cytosol_0. anteisopentadecanoyl-Diacylglycerol kinase (EC 2.7.1.107), encoded by Vibrionaceae_NWS_MAG_00017__testmultiplegenomes.RAST.CDS.1861.
- CTP + 1,2-dianteisopentadecanoyl-sn-glycerol 3-phosphate -> PPi + H+ + CDP-1,2-dianteisopentadecanoylglycerol in the cytosol_0. anteisopentadecanoyl-phosphatidate cytidylyltransferase (EC 2.7.7.41), encoded by Vibrionaceae_NWS_MAG_00017__testmultiplegenomes.RAST.CDS.2113.
- 9-methyl-3-hydroxy-decanoyl-ACP <-> H2O + 9-methyl-trans-dec-2-enoyl-ACP in the cytosol_0. 9-methyl-3-hydroxy-decanoyl-ACP hydro-lyase (EC 4.2.1.0), encoded by Vibrionaceae_NWS_MAG_00017__testmultiplegenomes.RAST.CDS.1029.
- H2O + 2-Acyl-sn-glycero-3-phosphoethanolamine tetradec-7-enoyl -> H+ + Glycerophosphoethanolamine + tetradecenoate in the cytosol_0. Lysophospholipase L2 (2-acylglycerophosphoethanolamine, n-C14:1) (EC 3.1.1.5), encoded by Vibrionaceae_NWS_MAG_00017__testmultiplegenomes.RAST.CDS.2068 or Vibrionaceae_NWS_MAG_00017__testmultiplegenomes.RAST.CDS.1002.
- ATP + CoA + fa1 -> PPi + AMP + fa1coa in the cytosol_0. FACOAL140(ISO) (EC 6.2.1.3), encoded by Vibrionaceae_NWS_MAG_00017__testmultiplegenomes.RAST.CDS.1790 or Vibrionaceae_NWS_MAG_00017__testmultiplegenomes.RAST.CDS.3222 or Vibrionaceae_NWS_MAG_00017__testmultiplegenomes.RAST.CDS.1011.
- NADPH + 2 O2 + 2 NO -> NADP + H+ + 2 Nitrate in the cytosol_0. nitric oxide, NADPH2:oxygen oxidoreductase (EC 1.14.12.17), encoded by Vibrionaceae_NWS_MAG_00017__testmultiplegenomes.RAST.CDS.2310 or Vibrionaceae_NWS_MAG_00017__testmultiplegenomes.RAST.CDS.102.
- H2O + Glycerone-phosphate -> Phosphate + Glycerone in the cytosol_0. Glycerone phosphate phosphohydrolase (alkaline optimum) (EC 3.1.3.1, 3.1.3.2), encoded by Vibrionaceae_NWS_MAG_00017__testmultiplegenomes.RAST.CDS.2284.
- ATP + CoA + fa11 -> PPi + AMP + fa11coa in the cytosol_0. FACOAL170(ISO) (EC 6.2.1.3), encoded by Vibrionaceae_NWS_MAG_00017__testmultiplegenomes.RAST.CDS.3222 or Vibrionaceae_NWS_MAG_00017__testmultiplegenomes.RAST.CDS.1790 or Vibrionaceae_NWS_MAG_00017__testmultiplegenomes.RAST.CDS.1011.
- 4-methyl-3-hydroxy-hexanoyl-ACP <-> H2O + 4-methyl-trans-hex-2-enoyl-ACP in the cytosol_0. 4-methyl-3-hydroxy-hexanoyl-ACP hydro-lyase (EC 4.2.1.0), encoded by Vibrionaceae_NWS_MAG_00017__testmultiplegenomes.RAST.CDS.2711 or Vibrionaceae_NWS_MAG_00017__testmultiplegenomes.RAST.CDS.1029.
- 24 UDP-N-acetylglucosamine + Stearoyllipoteichoic acid (n=24), linked, unsubstituted <-> 24 UDP + Stearoyllipoteichoic acid (n=24), linked, N-acetyl-D-glucosamine in the cytosol_0. stearoyl-lipoteichoic acid synthesis (n=24), linked, N-acetylglucosamine substituted (EC 2.7.8.-), encoded by Vibrionaceae_NWS_MAG_00017__testmultiplegenomes.RAST.CDS.716.
- ATP + CoA + fa3 -> PPi + AMP + fa3coa in the cytosol_0. FACOAL150(ISO) (EC 6.2.1.3), encoded by Vibrionaceae_NWS_MAG_00017__testmultiplegenomes.RAST.CDS.1011 or Vibrionaceae_NWS_MAG_00017__testmultiplegenomes.RAST.CDS.1790 or Vibrionaceae_NWS_MAG_00017__testmultiplegenomes.RAST.CDS.3222.
- 24 UDP-N-acetylglucosamine + Isohexadecanoyllipoteichoic acid (n=24), linked, unsubstituted <-> 24 UDP + Isohexadecanoyllipoteichoic acid (n=24), linked, N-acetyl-D-glucosamine in the cytosol_0. isohexadecanoyl-lipoteichoic acid synthesis (n=24), linked, N-acetylglucosamine substituted (EC 2.7.8.-), encoded by Vibrionaceae_NWS_MAG_00017__testmultiplegenomes.RAST.CDS.716.
- H2O + 2-tetradec-7-enoyl-sn-glycerol 3-phosphate -> 2 H+ + Glycerol-3-phosphate + tetradecenoate in the cytosol_0. Lysophospholipase L2 (2-acylglycerophosphotidate, n-C14:1) (EC 3.1.1.5), encoded by Vibrionaceae_NWS_MAG_00017__testmultiplegenomes.RAST.CDS.1002 or Vibrionaceae_NWS_MAG_00017__testmultiplegenomes.RAST.CDS.2068.
- H2O + three disacharide linked murein units (tetrapeptide crosslinked tetrapeptide (A2pm->D-ala) & tetrapeptide corsslinked tetrapeptide (A2pm->D-ala)) (middle of chain) <-> three disacharide linked murein units (tetrapeptide crosslinked tetrapeptide (A2pm->D-ala), one uncrosslinked tetrapaptide) (middle of chain) in the cytosol_0. murein D,D-endopeptidase (murein4px4px4p) (periplasm), encoded by Vibrionaceae_NWS_MAG_00017__testmultiplegenomes.RAST.CDS.1493 or Vibrionaceae_NWS_MAG_00017__testmultiplegenomes.RAST.CDS.3269 or Vibrionaceae_NWS_MAG_00017__testmultiplegenomes.RAST.CDS.2551 or Vibrionaceae_NWS_MAG_00017__testmultiplegenomes.RAST.CDS.3069.
- ATP + 1,2-Diacyl-sn-glycerol didodecanoyl -> ADP + 1,2-didodecanoyl-sn-glycerol 3-phosphate in the cytosol_0. diacylglycerol kinase (n-C12:0) (EC 2.7.1.107), encoded by Vibrionaceae_NWS_MAG_00017__testmultiplegenomes.RAST.CDS.1861.
- CTP + 1,2-didodecanoyl-sn-glycerol 3-phosphate -> PPi + H+ + CDP-1,2-didodecanoylglycerol in the cytosol_0. CDP-diacylglycerol synthetase (n-C12:0) (EC 2.7.7.41), encoded by Vibrionaceae_NWS_MAG_00017__testmultiplegenomes.RAST.CDS.2113.
- H2O + GppppG <-> 2 GDP in the cytosol_0. Gp4G hydrolase, encoded by Vibrionaceae_NWS_MAG_00017__testmultiplegenomes.RAST.CDS.767.
- H2O + 5-Hydroxyisourate -> CO2 + H+ + Allantoin in the cytosol_0. rxn04133, encoded by unknown gene.
- Phosphate + Maltohexaose <-> Glucose-1-phosphate + Maltopentaose in the cytosol_0. Maltodextrin phosphorylase (maltohexaose), encoded by Vibrionaceae_NWS_MAG_00017__testmultiplegenomes.RAST.CDS.1649 or Vibrionaceae_NWS_MAG_00017__testmultiplegenomes.RAST.CDS.3289.
- Phosphate + Maltopentaose <-> Glucose-1-phosphate + Maltotetraose in the cytosol_0. Maltodextrin phosphorylase (maltopentaose), encoded by Vibrionaceae_NWS_MAG_00017__testmultiplegenomes.RAST.CDS.1649 or Vibrionaceae_NWS_MAG_00017__testmultiplegenomes.RAST.CDS.3289.
- (R)-3-hydroxy-cis-myristol-7-eoyl-[acyl-carrier protein] <-> H2O + trans-3-cis-7-myristoleoyl-[acyl-carrier protein] in the cytosol_0. 3-hydroxyacyl-[acyl-carrier-protein] dehydratase (n-C14:1) (EC 4.2.1.61), encoded by Vibrionaceae_NWS_MAG_00017__testmultiplegenomes.RAST.CDS.2711 or Vibrionaceae_NWS_MAG_00017__testmultiplegenomes.RAST.CDS.1029.
- 24 UDP-N-acetylglucosamine + Myristoyllipoteichoic acid (n=24), linked, unsubstituted <-> 24 UDP + Myristoyllipoteichoic acid (n=24), linked, N-acetyl-D-glucosamine in the cytosol_0. myristoyl-lipoteichoic acid synthesis (n=24), linked, N-acetylglucosamine substituted (EC 2.7.8.-), encoded by Vibrionaceae_NWS_MAG_00017__testmultiplegenomes.RAST.CDS.716.
- H2O + Cystathionine -> NH3 + Pyruvate + Homocysteine in the cytosol_0. Cystathionine L-homocysteine-lyase (deaminating) (EC 4.4.1.8), encoded by Vibrionaceae_NWS_MAG_00017__testmultiplegenomes.RAST.CDS.2810.
- H2O + NAD + AIR <-> NADH + 2 Formate + 4 H+ + 4-Amino-5-phosphomethyl-2-methylpyrimidine in the cytosol_0. 4-amino-2-methyl-5-phosphomethylpyrimidine synthetase, encoded by Vibrionaceae_NWS_MAG_00017__testmultiplegenomes.RAST.CDS.1072 or Vibrionaceae_NWS_MAG_00017__testmultiplegenomes.RAST.CDS.583.
- ATP + 1,2-Diisotetradecanoyl-sn-glycerol <-> ADP + 1,2-diisotetradecanoyl-sn-glycerol 3-phosphate in the cytosol_0. isotetradecanoyl-Diacylglycerol kinase (EC 2.7.1.107), encoded by Vibrionaceae_NWS_MAG_00017__testmultiplegenomes.RAST.CDS.1861.
- CTP + 1,2-diisotetradecanoyl-sn-glycerol 3-phosphate -> PPi + H+ + CDP-1,2-diisotetradecanoylglycerol in the cytosol_0. isotetradecanoyl-phosphatidate cytidylyltransferase (EC 2.7.7.41), encoded by Vibrionaceae_NWS_MAG_00017__testmultiplegenomes.RAST.CDS.2113.
- 24 UDP-N-acetylglucosamine + Isotetradecanoyllipoteichoic acid (n=24), linked, unsubstituted <-> 24 UDP + Isotetradecanoyllipoteichoic acid (n=24), linked, N-acetyl-D-glucosamine in the cytosol_0. isotetradecanoyl-lipoteichoic acid synthesis (n=24), linked, N-acetylglucosamine substituted (EC 2.7.8.-), encoded by Vibrionaceae_NWS_MAG_00017__testmultiplegenomes.RAST.CDS.716.
- ATP + PPi + H+ <-> ADP + Triphosphate in the cytosol_0. polyphosphate kinase (EC 2.7.4.1), encoded by Vibrionaceae_NWS_MAG_00017__testmultiplegenomes.RAST.CDS.2878 or Vibrionaceae_NWS_MAG_00017__testmultiplegenomes.RAST.CDS.2877.
- H2O + Triphosphate -> Phosphate + PPi + 2 H+ in the cytosol_0. Triphosphate phosphohydrolase (EC 3.6.1.1, 3.6.1.25), encoded by Vibrionaceae_NWS_MAG_00017__testmultiplegenomes.RAST.CDS.2951.
- AMP + Triphosphate <-> ADP + PPi in the cytosol_0. adenylate kinase (Inorganic triphosphate), encoded by Vibrionaceae_NWS_MAG_00017__testmultiplegenomes.RAST.CDS.3145.
- 2 ATP + Reduced-Flavoproteins + 2 Cbi(II) <-> 3 H+ + 2 Triphosphate + 2 Adenosyl cobinamide + Oxidized-Flavoproteins in the cytosol_0. rxn42230_c0 (EC 2.5.1.17), encoded by Vibrionaceae_NWS_MAG_00017__testmultiplegenomes.RAST.CDS.1947.
- H2O + TTP -> PPi + 2 H+ + dTMP in the cytosol_0. Nucleoside triphosphate pyrophosphorylase (dttp) (EC 3.6.1.-), encoded by Vibrionaceae_NWS_MAG_00017__testmultiplegenomes.RAST.CDS.1873.
- ATP + 1,2-Diacyl-sn-glycerol ditetradecanoyl -> ADP + 1,2-ditetradecanoyl-sn-glycerol 3-phosphate in the cytosol_0. diacylglycerol kinase (n-C14:0) (EC 2.7.1.107), encoded by Vibrionaceae_NWS_MAG_00017__testmultiplegenomes.RAST.CDS.1861.
- 2-Oxobutyrate + 2-Hydroxyethyl-ThPP <-> TPP + 2-Aceto-2-hydroxybutanoate in the cytosol_0. (S)-2-Aceto-2-hydroxybutanoate pyruvate-lyase (carboxylating) (EC 2.2.1.6), encoded by Vibrionaceae_NWS_MAG_00017__testmultiplegenomes.RAST.CDS.1013 and Vibrionaceae_NWS_MAG_00017__testmultiplegenomes.RAST.CDS.1012.
- Maltose + Maltohexaose <-> D-Glucose + Maltoheptaose in the cytosol_0. Amylomaltase (maltohexaose) (EC 2.4.1.25), encoded by Vibrionaceae_NWS_MAG_00017__testmultiplegenomes.RAST.CDS.3290.
- NAD + 4-(Phosphonooxy)-threonine -> NADH + CO2 + 3-Amino-2-oxopropyl phosphate in the cytosol_0. 4-(phosphonooxy)threonine:NAD oxidoreductase (EC 1.1.1.262), encoded by Vibrionaceae_NWS_MAG_00017__testmultiplegenomes.RAST.CDS.2178.
- ATP + 1,2-Diacyl-sn-glycerol dihexadec-9-enoyl -> ADP + 1,2-dihexadec-9-enoyl-sn-glycerol 3-phosphate in the cytosol_0. diacylglycerol kinase (n-C16:1) (EC 2.7.1.107), encoded by Vibrionaceae_NWS_MAG_00017__testmultiplegenomes.RAST.CDS.1861.
- CTP + 1,2-dihexadec-9-enoyl-sn-glycerol 3-phosphate -> PPi + H+ + CDP-1,2-dihexadec-9-enoylglycerol in the cytosol_0. CDP-diacylglycerol synthetase (n-C16:1) (EC 2.7.7.41), encoded by Vibrionaceae_NWS_MAG_00017__testmultiplegenomes.RAST.CDS.2113.
- NH3 + Glyoxalate -> H2O + Iminoglycine in the cytosol_0. RXN-13329, encoded by unknown gene.
- Enterobactin + fe3 -> Fe-enterochlin in the extracellular_0. enterobactin Fe(III) binding (spontaneous), encoded by unknown gene.
- ATP + heptosyl-heptosyl-kdo2-lipidA -> phospho-heptosyl-heptosyl-kdo2-lipidA + 4 H+ + ADP in the cytosol_0. LPS heptose kinase I (LPS core synthesis), encoded by unknown gene.
- ADP-L-glycero-D-manno-heptose + phospho-heptosyl-heptosyl-kdo2-lipidA -> ADP + heptosyl-phospho-heptosyl-heptosyl-kdo2-lipidA in the cytosol_0. heptosyltransferase III (LPS core synthesis), encoded by unknown gene.
- ATP + heptosyl-phospho-heptosyl-heptosyl-kdo2-lipidA -> H+ + ADP + phospho-heptosyl-phospho-heptosyl-heptosyl-kdo2-lipidA in the cytosol_0. LPS heptose kinase II (LPS core synthesis), encoded by unknown gene.
- CMP-KDO + phospho-heptosyl-phospho-heptosyl-heptosyl-kdo2-lipidA -> CMP + kdo-phospho-heptosyl-phospho-heptosyl-heptosyl-kdo2-lipidA + H+ in the cytosol_0. 3-deoxy-D-manno-octulosonic acid transferase III (LPS core biosynthesis), encoded by unknown gene.
- kdo-phospho-heptosyl-phospho-heptosyl-heptosyl-kdo2-lipidA + 4 H+ + dTDP-rhamnose -> inner core oligosaccharide lipid A + dTDP in the cytosol_0. rhamnosyltransferase I (LPS core biosynthesis), encoded by unknown gene.
- inner core oligosaccharide lipid A + UDP-glucose -> UDP + glucosyl-inner core oligosaccharide lipid A + 4 H+ in the cytosol_0. glucosyltransferase I (LPS core synthesis), encoded by unknown gene.
- glucosyl-inner core oligosaccharide lipid A + UDP-glucose -> UDP + galactosyl-glucosyl-inner core oligosaccharide lipid A in the cytosol_0. galactosyltransferase I (LPS core synthesis), encoded by unknown gene.
- UDP-glucose + galactosyl-glucosyl-inner core oligosaccharide lipid A -> UDP + glucosyl-galactosyl-glucosyl-inner core oligosaccharide lipid A in the cytosol_0. glucosyltransferase II (LPS core synthesis), encoded by unknown gene.
- UDP-glucose + glucosyl-galactosyl-glucosyl-inner core oligosaccharide lipid A -> glucosyl-glucosyl-galactosyl-glucosyl-inner core oligosaccharide lipid A + UDP in the cytosol_0. glucosyltransferase III (LPS core synthesis), encoded by unknown gene.
- glucosyl-glucosyl-galactosyl-glucosyl-inner core oligosaccharide lipid A + ADP-L-glycero-D-manno-heptose -> ADP + core oligosaccharide lipid A in the cytosol_0. heptosyltransferase IV (LPS core synthesis), encoded by unknown gene.
- NADH + H+ + 2-C-methyl-D-erythritol2-4-cyclodiphosphate -> H2O + NAD + 1-Hydroxy-2-methyl-2-butenyl 4-diphosphate in the cytosol_0. 2C methyl D erythritol 2 4 cyclodiphosphate dehydratase, encoded by unknown gene.
- Isopentenyldiphosphate + all-trans-Heptaprenyl diphosphate -> PPi + H+ + Farnesylfarnesylgeraniol in the cytosol_0. rxn12008 (EC 2.5.1.-), encoded by unknown gene.
- ATP + H2CO3 + Holo-[carboxylase] -> ADP + Phosphate + H+ + Carboxybiotin-carboxyl-carrier protein in the cytosol_0. biotin-carboxyl-carrier-protein:carbon-dioxide ligase (ADP-forming) (EC 6.3.4.14), encoded by Vibrionaceae_NWS_MAG_00017__testmultiplegenomes.RAST.CDS.2314 and Vibrionaceae_NWS_MAG_00017__testmultiplegenomes.RAST.CDS.2303 and (Vibrionaceae_NWS_MAG_00017__testmultiplegenomes.RAST.CDS.2517 or Vibrionaceae_NWS_MAG_00017__testmultiplegenomes.RAST.CDS.2313).
- Acetyl-CoA + Carboxybiotin-carboxyl-carrier protein -> Malonyl-CoA + Holo-[carboxylase] in the cytosol_0. Acetyl-CoA:carbon-dioxide ligase (ADP-forming) (EC 6.4.1.2), encoded by Vibrionaceae_NWS_MAG_00017__testmultiplegenomes.RAST.CDS.2215 and Vibrionaceae_NWS_MAG_00017__testmultiplegenomes.RAST.CDS.2492.
- NADH + 2 H+ + Riboflavin <-> NAD + Reduced riboflavin in the cytosol_0. reduced riboflavin NAD plus oxidoreductase (EC 1.5.1.30, 1.5.1.41), encoded by Vibrionaceae_NWS_MAG_00017__testmultiplegenomes.RAST.CDS.2037.
- NADP + Reduced riboflavin <-> NADPH + 2 H+ + Riboflavin in the cytosol_0. reduced-riboflavin:NADP+ oxidoreductase (EC 1.5.1.30, 1.5.1.41), encoded by Vibrionaceae_NWS_MAG_00017__testmultiplegenomes.RAST.CDS.2037.